Cardiolipin Biosynthesis CL(18:2(9Z,11Z)/18:1(9Z)/16:1(9Z)/16:0) (SMP0656273)

Organism: Rattus norvegicus
Category: Metabolite Pathway / Metabolic
Propagated by homology from SMP0216488

Summary
Cardiolipin (CL) is an important component of the inner mitochondrial membrane where it constitutes about 20% of the total lipid composition. It is essential for the optimal function of numerous enzymes that are involved in mitochondrial energy metabolism (Wikipedia). Cardiolipin biosynthesis occurs mainly in the mitochondria, but there also exists an alternative synthesis route for CDP-diacylglycerol that takes place in the endoplasmic reticulum. This second route may supplement this pathway. All membrane-localized enzymes are coloured dark green in the image. First, dihydroxyacetone phosphate (or glycerone phosphate) from glycolysis is used by the cytosolic enzyme glycerol-3-phosphate dehydrogenase [NAD(+)] to synthesize sn-glycerol 3-phosphate. Second, the mitochondrial outer membrane enzyme glycerol-3-phosphate acyltransferase esterifies an acyl-group to the sn-1 position of sn-glycerol 3-phosphate to form 1-acyl-sn-glycerol 3-phosphate (lysophosphatidic acid or LPA). Third, the enzyme 1-acyl-sn-glycerol-3-phosphate acyltransferase converts LPA into phosphatidic acid (PA or 1,2-diacyl-sn-glycerol 3-phosphate) by esterifying an acyl-group to the sn-2 position of the glycerol backbone. PA is then transferred to the inner mitochondrial membrane to continue cardiolipin synthesis. Fourth, magnesium-dependent phosphatidate cytidylyltransferase catalyzes the conversion of PA into CDP-diacylglycerol. Fifth, CDP-diacylglycerol--glycerol-3-phosphate 3-phosphatidyltransferase synthesizes phosphatidylglycerophosphate (PGP). Sixth, phosphatidylglycerophosphatase and protein-tyrosine phosphatase dephosphorylates PGP to form phosphatidylglycerol (PG). Last, cardiolipin synthase catalyzes the synthesis of cardiolipin by transferring a phosphatidyl group from a second CDP-diacylglycerol to PG. It requires a divalent metal cation cofactor.

References
PMID 15057822, PMID 22673903, PMID 15489334, PMID 15632090